One subsystem of Lactobacillus plantarum strain Nizo3893 (Tjmoutinho/Lactobacillus), a genome-scale metabolic model of Lactiplantibacillus plantarum: 3 reactions and 1 gene.
The model file names no subsystems; reactions are grouped by the subsystem or pathway that their identifiers have in BiGG, VMH, KEGG or MetaCyc, so a group may be only a fragment of its pathway.

1. rxn07312, EC 2.1.1.41
   S-Adenosyl-L-methionine + Cycloartenol ⇌ S-Adenosyl-homocysteine + H+ + 24-Methylenecycloartanol  (cytosol)
   Genes: 1590_._224_._peg_._417

2. S-Adenosyl-L-methionine:zymosterol C-methyltransferase, EC 2.1.1.41
   S-Adenosyl-L-methionine + Zymosterol ⇌ S-Adenosyl-homocysteine + H+ + Fecosterol  (cytosol)
   Genes: 1590_._224_._peg_._417

3. (S)-2,3-Epoxysqualene mutase (cyclizing, lanosterol-forming), EC 5.4.99.7
   Lanosterol → Squalene 2,3-oxide  (cytosol)

Subsystem: Steroid biosynthesis